Lipopolysaccharide biosynthesis in Leuconostoc mesenteroides subsp. cremoris ATCC 19254
Subsystem of Leuconostoc mesenteroides subsp. cremoris ATCC 19254 (opencobra/cobratoolbox), a genome-scale metabolic model of Leuconostoc mesenteroides subsp. cremoris ATCC 19254. It holds 3 reactions and 3 genes.

1. Glucosyltransferase IV, reversible
   phosphate + Sucrose <-> D-Fructose + D-Glucose 1-phosphate  (cytosol)
   Genes: 586220.3.peg.831

2. 3-deoxy-D-manno-octulosonic-acid 8-phosphate synthease, reversible
   D-Arabinose 5-phosphate + H2O + Phosphoenolpyruvate <-> 3-Deoxy-D-manno-octulosonate 8-phosphate + phosphate  (cytosol)
   Genes: 586220.3.peg.892

3. dTDP-4-dehydrorhamnose reductase, reversible
   dTDP-4-dehydro-6-deoxy-L-mannose(2-) + H+ + NADPH <-> dTDP-L-rhamnose + NADP+  (cytosol)
   Genes: 586220.3.peg.1692